Path2Models BMID000000141643: Arachidonic acid metabolism
Organism: Mycobacterium bovis (strain BCG / Tokyo 172 / ATCC 35737 / TMC 1019)
1 reaction and 4 genes.
The model assigns no subsystems; reactions are grouped by the KEGG pathway of their KEGG reaction, so a group may be only a fragment of its pathway. Arrows are two-way because the pipeline did not curate directions.

1. (5-Glutamyl)-peptide:amino-acid 5-glutamyltransferase, EC 2.3.2.2
   H(+) + an L-amino acid + leukotriene C4 ⇌ 5-L-glutamyl amino acid + leukotriene D4  (intracellular)
   Genes: JTY_0795 or JTY_2402 or MetaCyc_GHDN_804_MONOMER or MetaCyc_GHDN_2429_MONOMER
   KEGG R03867